R_gnavus (behzadk/ParaGEM): Cell wall
Organism: an organism or community that the file does not name
8 reactions.
The model file names no subsystems; reactions are grouped by the subsystem or pathway that their identifiers have in BiGG, VMH, KEGG or MetaCyc, so a group may be only a fragment of its pathway.

1. Lipoteichoic acid synthesis  n24   linked  glucose substituted (LIPO1S24_BS)
   2400 UDPglucose + 2400 CDPglycerol + Diglucosyl 1 2 diacylglycerol -> 2400 CMP + 4800 H+ + 2400 UDP + Lipoteichoic acid n24 linked glucose substituted  (cytosol)

2. Lipoteichoic acid synthesis  n24   linked  N acetylglucosamine substituted (LIPO2S24_BS)
   2400 UDP-N-acetyl-D-glucosamine + 2400 CDPglycerol + Diglucosyl 1 2 diacylglycerol -> 2400 CMP + 4800 H+ + 2400 UDP + Lipoteichoic acid n24 linked N acetyl D glucosamine  (cytosol)

3. Lipoteichoic acid synthesis  n24   unliked  D alanine substituted (LIPO3S24_BS)
   2400 D-Alanine + 2400 ATP + 2400 H2O + 2400 CDPglycerol + Diglucosyl 1 2 diacylglycerol -> 2400 AMP + 2400 CMP + 4800 H+ + 2400 Diphosphate + Lipoteichoic acid n24 linked D alanine substituted  (cytosol)

4. Lipoteichoic acid synthesis  n24   linked  unsubstituted (LIPO4S24_BS)
   2400 CDPglycerol + Diglucosyl 1 2 diacylglycerol -> 2400 CMP + 2400 H+ + Lipoteichoic acid n24 linked unsubstituted  (cytosol)

5. Peptidoglycan subunit synthesis (PPTGS_BS)
   Undecaprenyl-diphospho-N-acetylmuramoyl-(N-acetylglucosamine)-L-ala-D-glu-meso-2,6-diaminopimeloyl-D-ala-D-ala -> H+ + Undecaprenyl diphosphate + Peptidoglycan subunit of Bacillus subtilis  (cytosol)

6. Glycerol teichoic acid  n45   unlinked  unsubstituted (TECA1S45)
   UDP-N-acetyl-D-glucosamine + UDP-N-acetyl-D-mannosamine + 45 CDPglycerol -> 45 CMP + 46 H+ + UDP + UMP + Glycerol teichoic acid n45 unlinked unsubstituted  (cytosol)

7. Glycerol teichoic acid  n45   unlinked  D ala substituted (TECA2S45)
   45 D-Alanine + 45 ATP + 45 H2O + UDP-N-acetyl-D-glucosamine + UDP-N-acetyl-D-mannosamine + 45 CDPglycerol -> 45 AMP + 45 CMP + 91 H+ + 45 Diphosphate + UDP + UMP + Glycerol teichoic acid n45 unlinked D ala substituted  (cytosol)

8. Glycerol teichoic acid  n45   unlinked  glucose substituted (TECA3S45)
   H2O + UDP-N-acetyl-D-glucosamine + UDP-N-acetyl-D-mannosamine + 45 UDPglucose + 45 CDPglycerol -> 45 CMP + 91 H+ + 46 UDP + UMP + Glycerol teichoic acid n45 unlinked glucose substituted  (cytosol)